iCHO2291_ec (LewisLabUCSD/iCHO3K): TRANSPORT, PEROXISOMAL
Organism: an organism or community that the file does not name
130 reactions and 10 genes.

- acetoacetate [cytoplasm] ⇌ acetoacetate [peroxisome]. acetoacetate intracellular transport unknown mechanism, no gene assigned.
- acetaldehyde [peroxisome] ⇌ acetaldehyde [cytoplasm]. acetaldehyde peroxisomal diffusion, no gene assigned.
- acyl-dihydroxyacetone phosphate [cytoplasm] ⇌ acyl-dihydroxyacetone phosphate [peroxisome]. intracellular transport (peroxisome), no gene assigned.
- adipic acid; hexane-1,6-dioic acid [peroxisome] ⇌ adipic acid; hexane-1,6-dioic acid [cytoplasm]. transport into cytosol (diffusion), no gene assigned.
- adrenyl CoA; 7Z,10Z,13Z,16Z-docosatetraenoyl CoA [cytoplasm] ⇌ adrenyl CoA; 7Z,10Z,13Z,16Z-docosatetraenoyl CoA [peroxisome]. fatty acid intracellular transport, no gene assigned.
- 1-alkyldihydroxyacetone phosphate [cytoplasm] ⇌ 1-alkyldihydroxyacetone phosphate [peroxisome]. alkyl glycerol phosphate transport, no gene assigned.
- 2-Oxoglutarate [cytoplasm] ⇌ 2-Oxoglutarate [peroxisome]. AKG transporter, peroxisome, no gene assigned.
- 2-Oxoglutarate [cytoplasm] + Isocitrate [peroxisome] ⇌ 2-Oxoglutarate [peroxisome] + Isocitrate [cytoplasm]. Oxoglutarate/isocitrate carrier, peroxisomal, no gene assigned.
- D-aspartate(1-) [peroxisome] ⇌ D-aspartate(1-) [cytoplasm]. D-aspartate transport, peroxisomal, no gene assigned.
- sebacoyl carnitine; decanedioyl carnitin [peroxisome] ⇌ sebacoyl carnitine; decanedioyl carnitin [cytoplasm]. transport of sebacoyl carnitine into cytosol, encoded by 100765000.
- O-acetylcarnitine [peroxisome] ⇌ O-acetylcarnitine [cytoplasm]. transport of acetylcarnitine from peroxisomes to cytosol, encoded by 100765000.
- succinyl carnitine [peroxisome] ⇌ succinyl carnitine [cytoplasm]. transport of succinyl carnitine into cytosol, encoded by 100765000.
- adipoyl carnitine; 5-Carboxypentanoyl carnitine [peroxisome] ⇌ adipoyl carnitine; 5-Carboxypentanoyl carnitine [cytoplasm]. transport of adipoyl carnitine into cytosol, encoded by 100765000.
- C8:1fatty acyl-carnitine, derived from C18:3 [peroxisome] → C8:1fatty acyl-carnitine, derived from C18:3 [cytoplasm]. Beta oxidation of fatty acid, no gene assigned.
- 4,8-dimethylnonanoyl carnitine [peroxisome] → 4,8-dimethylnonanoyl carnitine [cytoplasm]. transport of dimethylnonanoylcarnitine from peroxisomes to cytosol, encoded by 100765000.
- CO2 [cytoplasm] ⇌ CO2 [peroxisome]. CO2 peroxisomal transport, no gene assigned.
- CoA [cytoplasm] ⇌ CoA [peroxisome]. coenzyme A transport, peroxisomal, encoded by 100765307.
- docosa-4,7,10,13,16-pentaenoyl coenzyme A [cytoplasm] ⇌ docosa-4,7,10,13,16-pentaenoyl coenzyme A [peroxisome]. fatty acid intracellular transport, no gene assigned.
- glycochenodeoxycholate [peroxisome] ⇌ glycochenodeoxycholate [cytoplasm]. bile acid intracellular transport, no gene assigned.
- 3alpha,7alpha-Dihydroxy-5beta-cholestanate [mitochondrion] ⇌ 3alpha,7alpha-Dihydroxy-5beta-cholestanate [peroxisome]. lipid, flip-flop intracellular transport, no gene assigned.
- ethanol [cytoplasm] ⇌ ethanol [peroxisome]. ethanol reversible peroxisomal transport, no gene assigned.
- FADH2 [cytoplasm] ⇌ FADH2 [peroxisome]. FADH2 transporter, peroxisomal, no gene assigned.
- FAD [cytoplasm] ⇌ FAD [peroxisome]. FAD transporter, peroxisomal, encoded by 100765307.
- formyl-CoA(4-) [peroxisome] ⇌ formyl-CoA(4-) [cytoplasm]. formyl coa transport, no gene assigned.
- Farnesyl diphosphate [peroxisome] ⇌ Farnesyl diphosphate [cytoplasm]. lipid, flip-flop intracellular transport, no gene assigned.
- Farnesyl diphosphate [peroxisome] ⇌ Farnesyl diphosphate [endoplasmic_reticulum]. lipid, flip-flop intracellular transport, no gene assigned.
- glycocholic acid [peroxisome] ⇌ glycocholic acid [cytoplasm]. bile acid intracellular transport, no gene assigned.
- Glyoxylate; oxoethanoate [cytoplasm] ⇌ Glyoxylate; oxoethanoate [peroxisome]. glyoxylate transport, peroxisomal, no gene assigned.
- Glycerol 3-phosphate [peroxisome] ⇌ Glycerol 3-phosphate [cytoplasm]. Glycerol phopshate free diffusion, no gene assigned.
- Glycolate; 2-Hydroxyethanoat [cytoplasm] → Glycolate; 2-Hydroxyethanoat [peroxisome]. glycolate transport into peroxisome, no gene assigned.
- Glycine [cytoplasm] ⇌ Glycine [peroxisome]. glycine passive transport to peroxisome, no gene assigned.
- Hydrogen peroxide [cytoplasm] ⇌ Hydrogen peroxide [peroxisome]. hydrogen peroxide peroxisomal transport via diffusion, no gene assigned.
- H2O [cytoplasm] ⇌ H2O [peroxisome]. H2O transport, peroxisomal, no gene assigned.
- (3S)-3-hydroxy-3-methylglutaryl-CoA(5-) [cytoplasm] ⇌ (3S)-3-hydroxy-3-methylglutaryl-CoA(5-) [peroxisome]. Hydroxymethylglutaryl-CoA reversible peroxisomal transport, no gene assigned.
- 3-hydroxypyruvate [cytoplasm] ⇌ 3-hydroxypyruvate [peroxisome]. hydroxypyruate transport, peroxisomal, no gene assigned.
- H+ [cytoplasm] ⇌ H+ [peroxisome]. H transporter, peroxisome, no gene assigned.
- hypoxanthine [cytoplasm] → hypoxanthine [peroxisome]. hypoxanthine diffusion in peroxisome, no gene assigned.
- Isopentenyl diphosphate [peroxisome] ⇌ Isopentenyl diphosphate [cytoplasm]. Isopentenyl diphosphate transport (peroxisome), no gene assigned.
- (S)-lactate [peroxisome] → (S)-lactate [cytoplasm]. Lactate transport, no gene assigned.
- H+ [peroxisome] + (S)-lactate [peroxisome] ⇌ H+ [cytoplasm] + (S)-lactate [cytoplasm]. Major Facilitator(MFS) TCDB:2.A.1.13.1, encoded by 100775004.
- L-lysinium(1+) [cytoplasm] → L-lysinium(1+) [peroxisome]. L-lysine transport, peroxisomal (irreversible), no gene assigned.
- (S)-malate(2-) [peroxisome] ⇌ (S)-malate(2-) [cytoplasm]. Transport reaction for malate, no gene assigned.
- NADH(2-) [cytoplasm] ⇌ NADH(2-) [peroxisome]. NADH transporter, peroxisome, encoded by 100765307.
- NADPH(-4) [cytoplasm] → NADPH(-4) [peroxisome]. NADPH transporter, peroxisome, no gene assigned.
- NADP(-3) [peroxisome] → NADP(-3) [cytoplasm]. NADP transporter, peroxisome, no gene assigned.
- NAD(1-) [cytoplasm] ⇌ NAD(1-) [peroxisome]. transport of NAD into peroxisome, no gene assigned.
- Sodium (1+) [cytoplasm] ⇌ Sodium (1+) [peroxisome]. sodium transport via diffusion (perioxisome), no gene assigned.
- 2 Sodium (1+) [cytoplasm] + Chloride [cytoplasm] + Taurine; 2-aminoethanesulfonic acid [cytoplasm] ⇌ Taurine; 2-aminoethanesulfonic acid [peroxisome] + 2 Sodium (1+) [peroxisome] + Chloride [peroxisome]. taurine transport (sodium symport) (cytosol to peroxisome), encoded by 100765478.
- Ammonium [cytoplasm] ⇌ Ammonium [peroxisome]. ammonia peroxisomal transport, no gene assigned.
- superoxide [cytoplasm] ⇌ superoxide [peroxisome]. superoxide anion transport via diffusion (peroxisome), no gene assigned.
- O2 [cytoplasm] ⇌ O2 [peroxisome]. O2 transport, peroxisomal, no gene assigned.
- oxalate(2-) [peroxisome] → oxalate(2-) [cytoplasm]. oxalate transport out of peroxisome, no gene assigned.
- propionyl-carnitine [peroxisome] → propionyl-carnitine [cytoplasm]. transport into the cytosol from peroxisome (carnitine), no gene assigned.
- phosphate [cytoplasm] ⇌ phosphate [peroxisome]. Phosphate transporter, peroxisome, no gene assigned.
- Diphosphate(3-) [cytoplasm] ⇌ Diphosphate(3-) [peroxisome]. Diphosphate transporter, peroxisome, no gene assigned.
- Pristanal c [peroxisome] ⇌ Pristanal c [cytoplasm]. pristanal peroxisomal transport, no gene assigned.
- pristanate [peroxisome] ⇌ pristanate [cytoplasm]. prist peroxisomal transport, no gene assigned.
- Taurine; 2-aminoethanesulfonic acid [cytoplasm] → Taurine; 2-aminoethanesulfonic acid [peroxisome]. Neurotransmitter:Sodium Symporter (NSS) TCDB:2.A.22.3.3, no gene assigned.
- (R)-mevalonate; 3,5-Dihydroxy-3-methylvaleric acid [cytoplasm] ⇌ (R)-mevalonate; 3,5-Dihydroxy-3-methylvaleric acid [peroxisome]. MCT 1 Transport reaction, no gene assigned.
- ATP(4-) [endoplasmic_reticulum] + H2O [endoplasmic_reticulum] + 3alpha,7alpha-Dihydroxy-5beta-cholestanoyl-CoA [endoplasmic_reticulum] → 3alpha,7alpha-Dihydroxy-5beta-cholestanoyl-CoA [peroxisome] + ADP(3-) [endoplasmic_reticulum] + H+ [endoplasmic_reticulum] + phosphate [endoplasmic_reticulum]. Postulated transport reaction, no gene assigned.
- ATP(4-) [endoplasmic_reticulum] + H2O [endoplasmic_reticulum] + 25(R)-3alpha,7alpha,12alpha-trihydroxy-5beta-cholestan-26-oyl-CoA(4-) [endoplasmic_reticulum] → 25(R)-3alpha,7alpha,12alpha-trihydroxy-5beta-cholestan-26-oyl-CoA(4-) [peroxisome] + ADP(3-) [endoplasmic_reticulum] + H+ [endoplasmic_reticulum] + phosphate [endoplasmic_reticulum]. Postulated transport reaction, no gene assigned.
- chenodeoxycholoyl-CoA(4-) [peroxisome] ⇌ chenodeoxycholoyl-CoA(4-) [cytoplasm]. Postulated transport reaction, no gene assigned.
- Propanoyl-CoA [cytoplasm] ⇌ Propanoyl-CoA [peroxisome]. Postulated transport reaction, no gene assigned.
- Sarcosine [cytoplasm] → Sarcosine [peroxisome]. Sarcosine transport (peroxisomal), no gene assigned.
- phytanoyl-CoA(4-) [cytoplasm] ⇌ phytanoyl-CoA(4-) [peroxisome]. Sterol carrier protein 2, encoded by 100757558.
- sebacicacid [peroxisome] ⇌ sebacicacid [cytoplasm]. transport of sebacic acid into cytosol (diffusion), no gene assigned.
- L-serine [cytoplasm] ⇌ L-serine [peroxisome]. L-serine transport, peroxisomal, no gene assigned.
- suberic acid [peroxisome] ⇌ suberic acid [cytoplasm]. transport of suberic acid into cytosol (diffusion), no gene assigned.
- suberyl carnitine; octanedioyl carnitine [peroxisome] ⇌ suberyl carnitine; octanedioyl carnitine [cytoplasm]. transport of suberyl carnitine into cytosol, encoded by 100765000.
- Succinate [cytoplasm] ⇌ Succinate [peroxisome]. succinate transporter, peroxisome, no gene assigned.
- taurocholic acid [peroxisome] ⇌ taurocholic acid [cytoplasm]. bile acid intracellular transport, no gene assigned.
- taurochenodeoxycholic acid [peroxisome] ⇌ taurochenodeoxycholic acid [cytoplasm]. bile acid intracellular transport, no gene assigned.
- Tetracosahexaenoyl-CoA; tetracosa-6,9,12,15,18,21-all-cis-hexaenoyl-CoA [cytoplasm] ⇌ Tetracosahexaenoyl-CoA; tetracosa-6,9,12,15,18,21-all-cis-hexaenoyl-CoA [peroxisome]. fatty acid intracellular transport, no gene assigned.
- (9Z,12Z,15Z,18Z,21Z)-tetracosapentaenoyl-CoA, n-3 [cytoplasm] ⇌ tetracosapentaenoyl CoA, n-3 [peroxisome]. fatty acid intracellular transport, no gene assigned.
- tetracosapentaenoyl CoA, n-6 [cytoplasm] ⇌ tetracosapentaenoyl CoA, n-6 [peroxisome]. fatty acid intracellular transport, no gene assigned.
- tetracosatetraenoyl CoA [cytoplasm] ⇌ tetracosatetraenoyl CoA [peroxisome]. fatty acid intracellular transport, no gene assigned.
- 3alpha,7alpha,12alpha-Trihydroxy-5beta-cholestanoate [mitochondrion] ⇌ 3alpha,7alpha,12alpha-Trihydroxy-5beta-cholestanoate [peroxisome]. lipid, flip-flop intracellular transport, no gene assigned.
- 1-piperideine-6-carboxylate [cytoplasm] ⇌ 1-piperideine-6-carboxylate [peroxisome]. 2,3,4,5-Tetrahydropyridine-2-carboxylate transport, peroxisomal, no gene assigned.
- Urate [peroxisome] → Urate [cytoplasm]. urate export from peroxisome, no gene assigned.
- Xanthine [cytoplasm] → Xanthine [peroxisome]. xanthine diffusion in peroxisome, no gene assigned.
- D-argininium(1+) [cytoplasm] ⇌ D-argininium(1+) [peroxisome]. Transport of D-Arginine, Peroxisome, no gene assigned.
- 5-guanidino-2-oxopentanoic acid [cytoplasm] ⇌ 5-guanidino-2-oxopentanoic acid [peroxisome]. Transport of 5-Guanidino-2-Oxopentanoic Acid, Peroxisomal, no gene assigned.
- Sodium (1+) [cytoplasm] ⇌ Sodium (1+) [mitochondrion]. sodium transport via diffusion (mitochondrion), no gene assigned.
- O2 [cytoplasm] ⇌ O2 [lysosome]. O2 transport, lysosomal, no gene assigned.
- O2 [cytoplasm] ⇌ O2 [Golgi]. O2 transport, golgi, no gene assigned.
- Rtotal [cytoplasm] ⇌ Rtotal [peroxisome]. fatty acid intracellular transport, no gene assigned.
- ADP(3-) [cytoplasm] ⇌ ADP(3-) [peroxisome]. ADP transporter, peroxisomal, encoded by 100765307.
- ADP(3-) [cytoplasm] + ATP(4-) [peroxisome] ⇌ ATP(4-) [cytoplasm] + ADP(3-) [peroxisome]. ATP/ADP transport, peroxisomal, no gene assigned.
- H2O [cytoplasm] + ATP(4-) [cytoplasm] + arachidyl coenzyme A [cytoplasm] → H+ [cytoplasm] + ADP(3-) [cytoplasm] + phosphate [cytoplasm] + arachidyl coenzyme A [peroxisome]. fatty acid intracellular transport, no gene assigned.
- H2O [cytoplasm] + ATP(4-) [cytoplasm] + (E)-hexadec-2-enoyl-CoA(4-) [cytoplasm] ⇌ H+ [cytoplasm] + ADP(3-) [cytoplasm] + phosphate [cytoplasm] + (E)-hexadec-2-enoyl-CoA(4-) [peroxisome]. hdd2coa intracellular transport, no gene assigned.
- H2O [cytoplasm] + ATP(4-) [cytoplasm] + Hexacosanoyl-CoA (n-C26:0CoA) [cytoplasm] ⇌ H+ [cytoplasm] + ADP(3-) [cytoplasm] + phosphate [cytoplasm] + Hexacosanoyl-CoA (n-C26:0CoA) [peroxisome]. fatty acid intracellular transport, no gene assigned.
- H2O [cytoplasm] + ATP(4-) [cytoplasm] + Gamma-linolenoyl-CoA(4-); (6Z,9Z,12Z)-Octadecatrienoyl CoA [peroxisome] ⇌ H+ [cytoplasm] + ADP(3-) [cytoplasm] + phosphate [cytoplasm] + Gamma-linolenoyl-CoA(4-); (6Z,9Z,12Z)-Octadecatrienoyl CoA [cytoplasm]. lnlncgcoa peroxisomal transport, no gene assigned.
- H2O [cytoplasm] + ATP(4-) [cytoplasm] + Octanoyl-CoA (n-C8:0CoA) [cytoplasm] ⇌ H+ [cytoplasm] + ADP(3-) [cytoplasm] + phosphate [cytoplasm] + Octanoyl-CoA (n-C8:0CoA) [peroxisome]. fatty acid intracellular transport, no gene assigned.
- H2O [cytoplasm] + ATP(4-) [cytoplasm] + 9-octadecenoyl-CoA; cis-9-Octadecenoyl-CoA [cytoplasm] ⇌ H+ [cytoplasm] + ADP(3-) [cytoplasm] + phosphate [cytoplasm] + 9-octadecenoyl-CoA; cis-9-Octadecenoyl-CoA [peroxisome]. fatty acid intracellular transport, no gene assigned.
- H2O [cytoplasm] + ATP(4-) [cytoplasm] + 4,8 dimethylnonanoyl-CoA [cytoplasm] ⇌ H+ [cytoplasm] + ADP(3-) [cytoplasm] + phosphate [cytoplasm] + 4,8 dimethylnonanoyl-CoA [peroxisome]. Sterol carrier protein 2, no gene assigned.
- H2O [cytoplasm] + ATP(4-) [cytoplasm] + Timnodonyl-CoA; cis-eicosa-5,8,11,14,17-pentaenoyl CoA [cytoplasm] ⇌ H+ [cytoplasm] + ADP(3-) [cytoplasm] + phosphate [cytoplasm] + Timnodonyl-CoA; cis-eicosa-5,8,11,14,17-pentaenoyl CoA [peroxisome]. fatty acid intracellular transport, no gene assigned.
- H2O [cytoplasm] + ATP(4-) [cytoplasm] + stearidonoyl-CoA [cytoplasm] ⇌ H+ [cytoplasm] + ADP(3-) [cytoplasm] + phosphate [cytoplasm] + stearidonoyl-CoA [peroxisome]. fatty acid intracellular transport, no gene assigned.
- H2O [cytoplasm] + ATP(4-) [cytoplasm] + Eicosatetranoyl-coA; (8Z,11Z,14Z,17Z)-eicosatetraenoyl-CoA [cytoplasm] ⇌ H+ [cytoplasm] + ADP(3-) [cytoplasm] + phosphate [cytoplasm] + Eicosatetranoyl-coA; (8Z,11Z,14Z,17Z)-eicosatetraenoyl-CoA [peroxisome]. fatty acid intracellular transport, no gene assigned.
- H2O [cytoplasm] + ATP(4-) [cytoplasm] + dihomo-gamma-linolenyl coenzyme A [cytoplasm] ⇌ H+ [cytoplasm] + ADP(3-) [cytoplasm] + phosphate [cytoplasm] + dihomo-gamma-linolenyl coenzyme A [peroxisome]. fatty acid intracellular transport, no gene assigned.
- H2O [cytoplasm] + ATP(4-) [cytoplasm] + Arachidonoyl-CoA(4-); all-cis-5,8,11,14-eicosatetraenoyl-CoA [cytoplasm] → H+ [cytoplasm] + ADP(3-) [cytoplasm] + phosphate [cytoplasm] + Arachidonoyl-CoA(4-); all-cis-5,8,11,14-eicosatetraenoyl-CoA [peroxisome]. fatty acid intracellular transport, no gene assigned.
- ATP(4-) [cytoplasm] ⇌ ATP(4-) [peroxisome]. ATP transporter, peroxisomal, no gene assigned.
- ATP(4-) [cytoplasm] + AMP(2-) [peroxisome] ⇌ AMP(2-) [cytoplasm] + ATP(4-) [peroxisome]. ATP/AMP transport, peroxisomal, no gene assigned.
- AMP(2-) [cytoplasm] ⇌ AMP(2-) [peroxisome]. AMP transporter, peroxisome, encoded by 100765307.
- H2O [cytoplasm] + ATP(4-) [cytoplasm] + Palmitoyl-CoA (n-C16:0CoA) [cytoplasm] → H+ [cytoplasm] + ADP(3-) [cytoplasm] + phosphate [cytoplasm] + Palmitoyl-CoA (n-C16:0CoA) [peroxisome]. transport of palmitoylcoa into peroxisomes, encoded by 100769988.
- H2O [cytoplasm] + ATP(4-) [cytoplasm] + Cervonyl CoA [cytoplasm] → H+ [cytoplasm] + ADP(3-) [cytoplasm] + phosphate [cytoplasm] + Cervonyl CoA [peroxisome]. fatty acid intracellular transport, no gene assigned.
- H2O [cytoplasm] + ATP(4-) [cytoplasm] + clupanodonyl CoA; all-cis-7,10,13,16,19-docosapentaenoyl-CoA [cytoplasm] → H+ [cytoplasm] + ADP(3-) [cytoplasm] + phosphate [cytoplasm] + clupanodonyl CoA; all-cis-7,10,13,16,19-docosapentaenoyl-CoA [peroxisome]. fatty acid intracellular transport, no gene assigned.
- H2O [cytoplasm] + ATP(4-) [cytoplasm] + docosa-4,7,10,13,16-pentaenoyl coenzyme A [cytoplasm] → H+ [cytoplasm] + ADP(3-) [cytoplasm] + phosphate [cytoplasm] + docosa-4,7,10,13,16-pentaenoyl coenzyme A [peroxisome]. transport of docosapentenoylcoa into peroxisomes., encoded by 100769988.
- H2O [cytoplasm] + ATP(4-) [cytoplasm] + docosanoyl-CoA [cytoplasm] → H+ [cytoplasm] + ADP(3-) [cytoplasm] + phosphate [cytoplasm] + docosanoyl-CoA [peroxisome]. transport of behenoylcoa into peroxisomes, encoded by 100769988.
- H2O [cytoplasm] + ATP(4-) [cytoplasm] + tetracosanoyl-CoA(4-) [cytoplasm] → H+ [cytoplasm] + ADP(3-) [cytoplasm] + phosphate [cytoplasm] + tetracosanoyl-CoA(4-) [peroxisome]. transport of lignocericyl coenzyme A from cytosol to peroxisome., encoded by 100769988 and 100758232.
- H2O [cytoplasm] + ATP(4-) [cytoplasm] + nervonyl CoA; (Z)-Tetracos-15-enoyl CoA [cytoplasm] → H+ [cytoplasm] + ADP(3-) [cytoplasm] + phosphate [cytoplasm] + nervonyl CoA; (Z)-Tetracos-15-enoyl CoA [peroxisome]. transport of nervonylcoa into peroxisomes, encoded by 100769988.
- H2O [cytoplasm] + ATP(4-) [cytoplasm] + Pristanoyl-CoA; 2,6,10,14-tetramethylpentadecanoyl-CoA [cytoplasm] → H+ [cytoplasm] + ADP(3-) [cytoplasm] + phosphate [cytoplasm] + Pristanoyl-CoA; 2,6,10,14-tetramethylpentadecanoyl-CoA [peroxisome]. transport of pristanoylcoa from cytosol to peroxisomes., encoded by (100765314) or (100768387).
- H2O [cytoplasm] + ATP(4-) [cytoplasm] + arachidonate [cytoplasm] → H+ [cytoplasm] + ADP(3-) [cytoplasm] + phosphate [cytoplasm] + arachidonate [peroxisome]. ATP-binding Cassette (ABC) TCDB:3.A.1.203.3, no gene assigned.
- H2O [cytoplasm] + ATP(4-) [cytoplasm] + Hexadecanoate (n-C16:0) [cytoplasm] → H+ [cytoplasm] + ADP(3-) [cytoplasm] + phosphate [cytoplasm] + Hexadecanoate (n-C16:0) [peroxisome]. ATP-binding Cassette (ABC) TCDB:3.A.1.203.3, no gene assigned.
- H2O [cytoplasm] + ATP(4-) [cytoplasm] + Propanoyl-CoA [cytoplasm] → H+ [cytoplasm] + ADP(3-) [cytoplasm] + phosphate [cytoplasm] + Propanoyl-CoA [peroxisome]. ATP-binding Cassette (ABC) TCDB:3.A.1.203.3, no gene assigned.
- H2O [cytoplasm] + ATP(4-) [cytoplasm] + choloyl-CoA(4-) [cytoplasm] → H+ [cytoplasm] + ADP(3-) [cytoplasm] + phosphate [cytoplasm] + choloyl-CoA(4-) [peroxisome]. ATP-binding Cassette (ABC) TCDB:3.A.1.203.3, no gene assigned.
- choloyl-CoA(4-) [peroxisome] ⇌ choloyl-CoA(4-) [cytoplasm]. choloyl-CoA postulated transport reaction, peroxisomal, no gene assigned.
- H2O [cytoplasm] + ATP(4-) [cytoplasm] + linoleic coenzyme A; 9-cis,12-cis-Linoleic CoA [cytoplasm] → H+ [cytoplasm] + ADP(3-) [cytoplasm] + phosphate [cytoplasm] + linoleic coenzyme A; 9-cis,12-cis-Linoleic CoA [peroxisome]. ATP-binding Cassette (ABC) TCDB:3.A.1.203.3, no gene assigned.
- H2O [cytoplasm] + ATP(4-) [cytoplasm] + 3alpha,7alpha,12alpha-Trihydroxy-5beta-cholestanoate [cytoplasm] → H+ [cytoplasm] + ADP(3-) [cytoplasm] + phosphate [cytoplasm] + 3alpha,7alpha,12alpha-Trihydroxy-5beta-cholestanoate [peroxisome]. ATP-binding Cassette (ABC) TCDB:3.A.1.203.1, encoded by 100765314.
- H2O [cytoplasm] + ATP(4-) [cytoplasm] + 3alpha,7alpha-Dihydroxy-5beta-cholestanate [cytoplasm] → H+ [cytoplasm] + ADP(3-) [cytoplasm] + phosphate [cytoplasm] + 3alpha,7alpha-Dihydroxy-5beta-cholestanate [peroxisome]. ATP-binding Cassette (ABC) TCDB:3.A.1.203.1, encoded by 100765314.
- H2O [cytoplasm] + ATP(4-) [cytoplasm] + phytanoyl-CoA(4-) [cytoplasm] → H+ [cytoplasm] + ADP(3-) [cytoplasm] + phosphate [cytoplasm] + phytanoyl-CoA(4-) [peroxisome]. transport of phytanoylcoa from cytosol to peroxisomes., encoded by 100765314.
- H2O [cytoplasm] + ATP(4-) [cytoplasm] + Stearoyl-CoA (n-C18:0CoA) [cytoplasm] → H+ [cytoplasm] + ADP(3-) [cytoplasm] + phosphate [cytoplasm] + Stearoyl-CoA (n-C18:0CoA) [peroxisome]. transport of Stearoyl-CoA from cytosol to peroxisomes, encoded by 100769988.
- H2O [cytoplasm] + ATP(4-) [cytoplasm] + stearidonoyl-CoA [cytoplasm] → H+ [cytoplasm] + ADP(3-) [cytoplasm] + phosphate [cytoplasm] + stearidonoyl-CoA [peroxisome]. transport of stearidonylcoa into peroxisomes., encoded by 100769988.
- L-Carnitine [cytoplasm] + propionyl-carnitine [peroxisome] → L-Carnitine [peroxisome] + propionyl-carnitine [cytoplasm]. carnitine-propcarnitine carrier, peroxisomal, no gene assigned.
- L-Carnitine [cytoplasm] ⇌ L-Carnitine [peroxisome]. reversible transport of L-Carnitine in peroxisome, no gene assigned.
- L-Carnitine [cytoplasm] + L-palmitoylcarnitine [peroxisome] ⇌ L-Carnitine [peroxisome] + L-palmitoylcarnitine [cytoplasm]. carnitine/acyl carnitine translocase, peroxisome, no gene assigned.
- L-Carnitine [peroxisome] + Malonyl-Carnitin [cytoplasm] → L-Carnitine [cytoplasm] + Malonyl-Carnitin [peroxisome]. carnitine/acyl carnitine translocase, peroxisome, no gene assigned.
- L-Carnitine [cytoplasm] + O-acetylcarnitine [peroxisome] → O-acetylcarnitine [cytoplasm] + L-Carnitine [peroxisome]. carnitine-acetylcarnitine carrier, peroxisomal, encoded by 100762198.
- L-Carnitine [cytoplasm] + octanoyl carnitine [peroxisome] → L-Carnitine [peroxisome] + octanoyl carnitine [cytoplasm]. carnitine/acyl carnitine translocase, peroxisome, no gene assigned.
- L-Carnitine [cytoplasm] + Linoleyl carnitine; (9Z,12Z)-9,12-Octadecadienoyl carnitin [peroxisome] → L-Carnitine [peroxisome] + Linoleyl carnitine; (9Z,12Z)-9,12-Octadecadienoyl carnitin [cytoplasm]. carnitine/acyl carnitine translocase, peroxisome, no gene assigned.
- L-Carnitine [cytoplasm] + C20:4 carnitine [endoplasmic_reticulum] ⇌ C20:4 carnitine [cytoplasm] + L-Carnitine [endoplasmic_reticulum]. carnitine/acyl carnitine translocase, ER, no gene assigned.

Genes: 100765307, 100765000, 100769988, 100762198, 100758232, 100765314, 100768387, 100775004, 100757558, 100765478